One subsystem of AUG15_reduced_model_CF_ZeLa_P4_Bio144 (LewisLabUCSD/iCHO3K), a genome-scale metabolic model of an organism or community that the file does not name: 32 reactions and 43 genes.

- d-galactosyl-n-acylsphingosine + 3'-phosphoadenosine 5'-phosphosulfate; (2r,3s,4r,5r)-5-(6-amino-9h-purin-9-yl)-4-hydroxy-2-({[(sulfonatooxy)phosphinato]oxy}methyl)oxolan-3-yl phosphate -> proton + sulfatide galactocerebroside + adenosine 3',5'-bismonophosphate in the lysosome. Galactosylceramide Sulfotransferase, encoded by Gal3st1.
- cmp-n-acetylneuraminate + gibberellin a1(1-) -> proton + cmp c9h12n3o8p + gm1b in the cytosol. Beta-Galactoside Alpha-2, 3-Sialyltransferase, encoded by LOC113830741 or St3gal4 or St3gal2.
- cmp-n-acetylneuraminate + gm1b -> proton + cmp c9h12n3o8p + n-acetylneuraminosyl-d-galactosyl-n-acetyl-d-galactosaminyl-(n-acetylneuraminosyl)-d-galactosyl-d-glucosylceramide dianion in the cytosol. HMR 0823, encoded by St6galnac5 or St6galnac4 or St6galnac6 or St6galnac3.
- h2o + gibberellin a1(1-) -> d-galactose + gibberellin a2 in the cytosol. Beta-Galactosidase, encoded by Lct or Glb1l or Glb1.
- cmp-n-acetylneuraminate + gibberellin a2 -> proton + cmp c9h12n3o8p + n-acetyl-beta-d-galactosaminyl-(1->4)-[alpha-n-acetylneuraminosyl-(2->3)]-beta-d-galactosyl-beta-d-glucosyl-(1<->1)-ceramide anion in the cytosol. Lactosylceramide Alpha-2, 3-Sialyltransferase, encoded by LOC113836690 or St3gal5.
- h2o + n-acetyl-beta-d-galactosaminyl-(1->4)-[alpha-n-acetylneuraminosyl-(2->3)]-beta-d-galactosyl-beta-d-glucosyl-(1<->1)-ceramide anion -> n-acetyl-d-galactosamine + alpha-n-acetylneuraminosyl-(2->3)-beta-d-galactosyl-(1->4)-beta-d-glucosylceramide(1-); gm3 in the cytosol. Beta-N-Acetylhexosaminidase, encoded by LOC100756663 or LOC100756951 or LOC100766960 or Hexd or Hexa.
- h2o + alpha-n-acetylneuraminosyl-(2->3)-beta-d-galactosyl-(1->4)-beta-d-glucosylceramide(1-); gm3 -> n-acetylneuraminate + galactosyl glucosyl ceramide in the cytosol. Exo-Alpha-Sialidase, encoded by Neu2 or Neu3 or Neu4 or Neu1.
- cmp-n-acetylneuraminate + galactosyl glucosyl ceramide -> proton + cmp c9h12n3o8p + alpha-n-acetylneuraminosyl-(2->3)-beta-d-galactosyl-(1->4)-beta-d-glucosylceramide(1-); gm3 in the cytosol. Lactosylceramide Alpha-2, 3-Sialyltransferase, encoded by St3gal5.
- udp-n-acetyl-d-galactosamine + alpha-n-acetylneuraminosyl-(2->3)-beta-d-galactosyl-(1->4)-beta-d-glucosylceramide(1-); gm3 -> proton + udp c9h11n2o12p2 + n-acetyl-beta-d-galactosaminyl-(1->4)-[alpha-n-acetylneuraminosyl-(2->3)]-beta-d-galactosyl-beta-d-glucosyl-(1<->1)-ceramide anion in the cytosol. (N-Acetylneuraminyl)-Galactosylglucosylceramide N-Acetylgalactosaminyltransferase, encoded by B4galnt1.
- udpgalactose + n-acetyl-beta-d-galactosaminyl-(1->4)-[alpha-n-acetylneuraminosyl-(2->3)]-beta-d-galactosyl-beta-d-glucosyl-(1<->1)-ceramide anion -> proton + udp c9h11n2o12p2 + ganglioside gm1 in the cytosol. Ganglioside Galactosyltransferase, encoded by B3galt4 or B3galt4.
- h2o + ganglioside gm1 -> d-galactose + n-acetyl-beta-d-galactosaminyl-(1->4)-[alpha-n-acetylneuraminosyl-(2->3)]-beta-d-galactosyl-beta-d-glucosyl-(1<->1)-ceramide anion in the cytosol. Beta-Galactosidase, encoded by Lct or Glb1l or Glb1.
- cmp-n-acetylneuraminate + n-acetyl-beta-d-galactosaminyl-(1->4)-[alpha-n-acetylneuraminosyl-(2->3)]-beta-d-galactosyl-beta-d-glucosyl-(1<->1)-ceramide anion -> proton + cmp c9h12n3o8p + gd2 in the cytosol. Alpha-N-Acetylneuraminate Alpha-2, 8-Sialyltransferase, encoded by St8sia1.
- udpgalactose + gd2 -> proton + udp c9h11n2o12p2 + gd1b in the cytosol. Ganglioside Galactosyltransferase, encoded by B3galt4 or B3galt4.
- cmp-n-acetylneuraminate + gd1b -> proton + cmp c9h12n3o8p + gt1b in the cytosol. Beta-Galactoside Alpha-2, 3-Sialyltransferase, encoded by LOC113830741 or St3gal4 or St3gal2.
- cmp-n-acetylneuraminate + gt1b -> proton + cmp c9h12n3o8p + gq1b in the cytosol. HMR 0846, encoded by St8sia5.
- h2o + gq1b -> n-acetylneuraminate + gt1b in the cytosol. Exo-Alpha-Sialidase, encoded by Neu2 or Neu3 or Neu1.
- cmp-n-acetylneuraminate + ganglioside gm1 -> proton + cmp c9h12n3o8p + n-acetylneuraminosyl-d-galactosyl-n-acetyl-d-galactosaminyl-(n-acetylneuraminosyl)-d-galactosyl-d-glucosylceramide dianion in the cytosol. Beta-Galactoside Alpha-2, 3-Sialyltransferase, encoded by LOC113830741 or St3gal4 or St3gal2.
- udp-n-acetyl-d-glucosamine + galactosyl glucosyl ceramide -> proton + udp c9h11n2o12p2 + lactotriaosylceramide in the cytosol. Lactosylceramide 1, 3-N-Acetyl-Beta-D-Glucosaminyltransferase, encoded by B3gnt5.
- udpgalactose + lactotriaosylceramide -> proton + udp c9h11n2o12p2 + paragloboside in the cytosol. HMR 0875, encoded by B4galt1 or B4galt2 or B4galt4 or B4galt3.
- udp-n-acetyl-d-glucosamine + paragloboside -> proton + udp c9h11n2o12p2 + nlc5cer in the cytosol. N-Acetyllactosaminide Beta-1, 3-N-Acetylglucosaminyltransferase, encoded by B3gnt2 or B4gat1 or B3gnt4 or B3gnt3.
- udpgalactose + nlc5cer -> proton + udp c9h11n2o12p2 + nLc6Cer in the cytosol. HMR 0890, encoded by B4galt1 or B4galt2 or B4galt4 or B4galt3.
- gdp-l-fucose + nLc6Cer -> proton + gdp c10h12n5o11p2 + vi2fuc-nlc6 in the cytosol. HMR_0898, encoded by Fut1 or LOC113836307.
- udpgalactose + vi2fuc-nlc6 -> proton + udp c9h11n2o12p2 + (gal)4 (glc)1 (glcnac)2 (lfuc)1 (cer)1 (14) in the cytosol. Fucosylgalactoside 3-Alpha-Galactosyltransferase, encoded by Abo or Abo.
- h2o + trihexosyl ceramide -> d-galactose + galactosyl glucosyl ceramide in the cytosol. Alpha-Galactosidase, encoded by Gla.
- trihexosyl ceramide + udp-n-acetyl-d-galactosamine -> proton + udp c9h11n2o12p2 + globoside in the cytosol. Globotriaosylceramide 3-Beta-N-Acetylgalactosaminyltransferase, encoded by B3galnt1.
- h2o + globoside -> n-acetyl-d-galactosamine + trihexosyl ceramide in the cytosol. Beta-N-Acetylhexosaminidase, encoded by LOC100756663 or LOC100756951 or LOC100766960 or Hexd or Hexa.
- globoside + udp-n-acetyl-d-galactosamine -> proton + udp c9h11n2o12p2 + n-acetyl-d-galactosaminyl-n-acetyl-d-galactosaminyl-1,3-d-galactosyl-1,4-d-galactosyl-1,4-d-glucosylceramide in the cytosol. Globoside Alpha-N-Acetylgalactosaminyltransferase, encoded by Gbgt1.
- h2o + n-acetyl-d-galactosaminyl-n-acetyl-d-galactosaminyl-1,3-d-galactosyl-1,4-d-galactosyl-1,4-d-glucosylceramide -> n-acetyl-d-galactosamine + globoside in the cytosol. Alpha-N-Acetylgalactosaminidase, encoded by Naga.
- udp-n-acetyl-d-galactosamine + trihexosyl ceramide -> proton + udp c9h11n2o12p2 + globoside in the lysosome. Globotriaosylceramide 3-Beta-N-Acetylgalactosaminyltransferase, encoded by B3galnt1.
- h2o + globoside -> n-acetyl-d-galactosamine + trihexosyl ceramide in the lysosome. Beta-N-Acetylhexosaminidase, encoded by LOC100756663 or LOC100756951 or LOC100766960 or Hexd or Hexa.
- gm2a + n-acetyl-beta-d-galactosaminyl-(1->4)-[alpha-n-acetylneuraminosyl-(2->3)]-beta-d-galactosyl-beta-d-glucosyl-(1<->1)-ceramide anion -> gm2a:gm2-ganglioside in the lysosome. HMR 0835, encoded by Gm2a.
- h2o + gm2a:gm2-ganglioside -> gm2a + n-acetyl-d-galactosamine + alpha-n-acetylneuraminosyl-(2->3)-beta-d-galactosyl-(1->4)-beta-d-glucosylceramide(1-); gm3 in the lysosome. Beta-N-Acetylhexosaminidase, encoded by LOC100756663 or LOC100756951 or LOC100766960 or Hexd or Hexa.

Genes: Gal3st1, Gla, B3galnt1, LOC100756663, LOC100756951, LOC100766960, Hexd, Hexa, Gbgt1, Naga, LOC113830741, St3gal4, St3gal2, Lct, Glb1l, Glb1, St6galnac5, St6galnac4, St6galnac6, St6galnac3, St3gal5, Neu2, Neu3, Neu4, Neu1, B4galnt1, B3galt4, Gm2a, St8sia5, LOC113836690, St8sia1, B3gnt5, B4galt1, B4galt2, B4galt4, B4galt3, B3gnt2, B4gat1, B3gnt4, B3gnt3, Fut1, LOC113836307, Abo

Subsystem: GLYCOSPHINGOLIPID METABOLISM